One subsystem of AGORA2 Enterococcus faecium E1162, a genome-scale metabolic model of Enterococcus faecium E1162, version 2.01: 3 reactions and 10 genes.

1. Aminobutyraldehyde Dehydrogenase, EC 1.2.1.-, 1.2.1.19, 1.2.1.3
   4-Aminobutanal + H2O + NAD+ → 4-Aminobutanoate + 2 H+ + NADH  (cytosol)
   Genes: EFME1162_RS20095 or E6A31_RS02070

2. N-(D-1-carboxyethyl)-beta-alanine:NAD+ oxidoreductase(beta-alanine-forming)
   beta-Alanopine + H2O + NAD+ ⇌ beta-alanine + H+ + NADH + Pyruvate  (cytosol)
   Genes: EFME1162_RS09990 or WP_002288392.1 or EFME1162_RS19335 or E6A31_RS08025 or E6A31_RS08325 or EFME1162_RS21370

3. N-Acetyl-beta-alanine amidohydrolase
   H2O + N-Acetyl-beta-alanine ⇌ Acetate + beta-alanine  (cytosol)
   Genes: EFME1162_RS20960 or nagA

Genes: EFME1162_RS20095, E6A31_RS02070, EFME1162_RS09990, WP_002288392.1, EFME1162_RS19335, E6A31_RS08025, E6A31_RS08325, EFME1162_RS21370, EFME1162_RS20960, nagA

Subsystem: Beta-alanine metabolism